Pyrimidine metabolism in an organism or community that the file does not name
Subsystem of GCF_964243945.1 (pascalaldo/bigg_models_data), a genome-scale metabolic model of an organism or community that the file does not name. It holds 19 reactions and 7 genes.
The model file names no subsystems; reactions are grouped by the subsystem or pathway that their identifiers have in BiGG, VMH, KEGG or MetaCyc, so a group may be only a fragment of its pathway.

1. DATP:uridine 5'-phosphotransferase, EC 2.7.1.48
   DATP + Uridine -> DADP + H+ + UMP  (cytosol)
   Genes: CLOINNGCF_964243945_07360
   KEGG R01549; MetaNetX MNXR97177

2. DCMP deaminase, EC 3.5.4.12
   DCMP + H2O + H+ -> DUMP + Ammonium  (cytosol)
   Genes: CLOINNGCF_964243945_00885 or CLOINNGCF_964243945_03515
   Rhea 22924, 22925; KEGG R01663; MetaNetX MNXR97185

3. DGTP:uridine 5'-phosphotransferase, EC 2.7.1.48
   DGTP + Uridine -> DGDP + H+ + UMP  (cytosol)
   Genes: CLOINNGCF_964243945_07360
   KEGG R01880; MetaNetX MNXR97351

4. DTTP:uridine 5'-phosphotransferase, EC 2.7.1.48
   DTTP + Uridine -> DTDP + H+ + UMP  (cytosol)
   Genes: CLOINNGCF_964243945_07360
   KEGG R02097; MetaNetX MNXR97811

5. Pyrimidine-nucleoside phosphorylase (cytosine), EC 2.4.2.2
   Cytosine + Alpha-D-Ribose 1-phosphate <-> Cytidine + Phosphate  (cytosol)
   Genes: CLOINNGCF_964243945_02515
   KEGG R02296; MetaNetX MNXR103376

6. DATP:cytidine 5'-phosphotransferase, EC 2.7.1.48
   Cytidine + DATP -> CMP + DADP + H+  (cytosol)
   Genes: CLOINNGCF_964243945_07360
   KEGG R01548; MetaNetX MNXR97172

7. DCTP:cytidine 5'-phosphotransferase, EC 2.7.1.48
   Cytidine + DCTP -> CMP + DCDP + H+  (cytosol)
   Genes: CLOINNGCF_964243945_07360
   KEGG R02371; MetaNetX MNXR97200

8. DGTP:cytidine 5'-phosphotransferase, EC 2.7.1.48
   Cytidine + DGTP -> CMP + DGDP + H+  (cytosol)
   Genes: CLOINNGCF_964243945_07360
   KEGG R02091; MetaNetX MNXR97326

9. DTTP:cytidine 5'-phosphotransferase, EC 2.7.1.48
   Cytidine + DTTP -> CMP + DTDP + H+  (cytosol)
   Genes: CLOINNGCF_964243945_07360
   KEGG R02096; MetaNetX MNXR97808

10. DUTP:cytidine 5'-phosphotransferase, EC 2.7.1.48
   Cytidine + DUTP <-> CMP + DUDP + H+  (cytosol)
   Genes: CLOINNGCF_964243945_07360
   KEGG R02372; MetaNetX MNXR97821

11. ITP:cytidine 5'-phosphotransferase, EC 2.7.1.48
   Cytidine + ITP -> CMP + H+ + IDP  (cytosol)
   Genes: CLOINNGCF_964243945_07360 or CLOINNGCF_964243945_12935
   KEGG R00962; MetaNetX MNXR100885

12. Pyruvate kinase(5), EC 2.7.1.40
   H+ + IDP + Phosphoenolpyruvate -> ITP + Pyruvate  (cytosol)
   Genes: CLOINNGCF_964243945_12280
   KEGG R00724; MetaNetX MNXR103374

13. Uridine kinase (ITP:Uridine), EC 2.7.1.48
   ITP + Uridine -> H+ + IDP + UMP  (cytosol)
   Genes: CLOINNGCF_964243945_07360 or CLOINNGCF_964243945_12935
   KEGG R00970; MetaNetX MNXR105164

14. UTP:cytidine 5'-phosphotransferase, EC 2.7.1.48
   Cytidine + UTP -> CMP + H+ + UDP  (cytosol)
   Genes: CLOINNGCF_964243945_07360
   KEGG R00516; MetaNetX MNXR105173

15. RNTR3_2
   CTP + Reduced FMN -> DCTP + FMN C17H19N4O9P + H2O  (cytosol)
   Genes: CLOINNGCF_964243945_05955

16. DCTP:uridine 5'-phosphotransferase, EC 2.7.1.48
   DCTP + Uridine -> DCDP + H+ + UMP  (cytosol)
   Genes: CLOINNGCF_964243945_07360
   KEGG R02327; MetaNetX MNXR97206

17. RNTR4_2
   Reduced FMN + UTP -> DUTP + FMN C17H19N4O9P + H2O  (cytosol)
   Genes: CLOINNGCF_964243945_05955

18. DUTP:uridine 5'-phosphotransferase, EC 2.7.1.48
   DUTP + Uridine -> DUDP + H+ + UMP  (cytosol)
   Genes: CLOINNGCF_964243945_07360
   KEGG R02332; MetaNetX MNXR97823

19. UTP:uridine 5'-phosphotransferase, EC 2.7.1.48
   Uridine + UTP -> H+ + UDP + UMP  (cytosol)
   Genes: CLOINNGCF_964243945_07360
   KEGG R00967; MetaNetX MNXR105177

Genes: CLOINNGCF_964243945_07360, CLOINNGCF_964243945_00885, CLOINNGCF_964243945_03515, CLOINNGCF_964243945_12935, CLOINNGCF_964243945_12280, CLOINNGCF_964243945_02515, CLOINNGCF_964243945_05955